AGORA 1.03 Bacteroides eggerthii DSM 20697: Galactose metabolism
Organism: Bacteroides eggerthii DSM 20697
4 reactions and 18 genes.

reaction | equation | compartment | EC | gene rule | PMID
LACZ: b-galactosidase | H2O + Lactose → D-Galactose + D-glucose | cytosol | 3.2.1.108, 3.2.1.23 | 483216.6.peg.1085 or 483216.6.peg.1899 or 483216.6.peg.2344 or 483216.6.peg.2680 or 483216.6.peg.3059 or 483216.6.peg.3067 or 483216.6.peg.570 or (483216.6.peg.579 and 483216.6.peg.580) or 483216.6.peg.584 or 483216.6.peg.659 or 483216.6.peg.951 | -
GALK: Galactokinase | ATP + D-Galactose → ADP + (2R,3R,4S,5R,6R)-3,4,5-trihydroxy-6-(hydroxymethyl)oxan-2-yl phosphate + H+ | cytosol | - | 483216.6.peg.1172 | -
UGLT: UDPglucose-Hexose-1-Phosphate Uridylyltransferase | (2R,3R,4S,5R,6R)-3,4,5-trihydroxy-6-(hydroxymethyl)oxan-2-yl phosphate + UDPglucose ⇌ D-Glucose 1-phosphate + UDP-D-galactose(2-) | cytosol | 2.7.7.12 | - | -
UDPG4E: UDPglucose 4-Epimerase | UDPglucose ⇌ UDP-D-galactose(2-) | cytosol | 5.1.3.2 | 483216.6.peg.1197 or 483216.6.peg.1202 or 483216.6.peg.2162 or 483216.6.peg.2386 or 483216.6.peg.82 | -

Genes: 483216.6.peg.1172, 483216.6.peg.1085, 483216.6.peg.1899, 483216.6.peg.2344, 483216.6.peg.2680, 483216.6.peg.3059, 483216.6.peg.3067, 483216.6.peg.570, 483216.6.peg.579, 483216.6.peg.580, 483216.6.peg.584, 483216.6.peg.659, 483216.6.peg.951, 483216.6.peg.1197, 483216.6.peg.1202, 483216.6.peg.2162, 483216.6.peg.2386, 483216.6.peg.82